Path2Models BMID000000141361: Dioxin degradation
Organism: Escherichia fergusonii (strain ATCC 35469 / DSM 13698 / CDC 0568-73)
3 reactions and 8 genes.
The model assigns no subsystems; reactions are grouped by the KEGG pathway of their KEGG reaction, so a group may be only a fragment of its pathway. Arrows are two-way because the pipeline did not curate directions.

1. acetaldehyde:NAD+ oxidoreductase (CoA-acetylating), EC 1.2.1.10
   H(+) + NADH(2-) + acetyl-CoA(4-) <=> CoA + acetaldehyde + NAD(+)  (intracellular)
   Genes: EFER_0724 or EFER_1714 or MetaCyc_GJJM_717_MONOMER or MetaCyc_GJJM_1598_MONOMER or MetaCyc_GJJM_1707_MONOMER

2. R03966, EC 5.3.2.-, 5.3.2.6
   (3E)-2-oxohex-3-enedioate <=> (3E)-2-oxohex-3-enedioate  (intracellular)
   Genes: EFER_1475 or MetaCyc_GJJM_1468_MONOMER

3. 4-Oxalocrotonate carboxy-lyase, EC 4.1.1.77
   H(+) + (3E)-2-oxohex-3-enedioate <=> CO(2) + 2-Hydroxy-2,4-pentadienoate  (intracellular)
   Genes: MetaCyc_GJJM_3079_MONOMER